AGORA2 Bacteroides thetaiotaomicron CL09T03C10, a genome-scale metabolic model of Bacteroides thetaiotaomicron CL09T03C10: subsystems with one or two reactions

- 4-nitrophenyl phosphate(2-) + Water -> proton + hydrogenphosphate + 4-Hydroxynitrobenzene, p-Nitrophenol in the cytosol. 4-Nitrophenyl phosphate phosphohydrolase (EC 3.1.3.1, 3.1.3.2, 3.1.3.41), encoded by HMPREF1057_RS07850 or HMPREF1057_RS04780.
Subsystem: Aminobenzoate degradation

- (R)-Acetoin + Coenzyme A + Nicotinamide adenine dinucleotide <-> Acetaldehyde + Acetyl-CoA + proton + Nicotinamide adenine dinucleotide - reduced in the cytosol. acetoin dehydrogenase complex (EC 2.3.1.190), encoded by unknown genes and (HMPREF1057_RS18705 or HMPREF1057_RS18765) and (HMPREF1057_RS18765 or HMPREF1057_RS18705).
- ATP + Butyrate <-> ADP + Butanoyl phosphate in the cytosol. Butyrate kinase, reversible (EC 2.7.2.7), encoded by HMPREF1057_RS00300.
Subsystem: Butanoate metabolism

- (2-Aminoethyl)phosphonate + Pyruvate -> L-alanine + Phosphonoacetaldehyde in the cytosol. 2 aminoethylphosphonate pyruvate transaminase (EC 2.6.1.37), encoded by HMPREF1057_RS08060.
Subsystem: Phosphonate and phosphinate metabolism

- L-cysteinylglycine + Water -> L-cysteine + Glycine in the cytosol. Alanyl Aminopeptidase (Cys-Gly) (EC 3.4.11.1, 3.4.11.2, 3.4.11.23, 3.4.13.-, 3.4.13.18), encoded by (HMPREF1057_RS13545 or HMPREF1057_RS11535) or (HMPREF1057_RS06005 or HMPREF1057_RS19400).
- L-cysteinylglycine + L-glutamate -> Reduced glutathione + Water in the cytosol. Gamma-glutamyltransferase (EC 2.3.2.2), no gene assigned.
Subsystem: Glutathione metabolism

- 2-Carboxy-2,5-dihydro-5-oxofuran-2-acetate + proton -> 5-Oxo-4,5-dihydrofuran-2-acetate + Carbon dioxide in the cytosol. 4-carboxymuconolactone decarboxylase (EC 4.1.1.44), encoded by HMPREF1057_RS03015.
Subsystem: Benzoate degradation

- dTTP + D-Glucose 1-phosphate + proton -> dTDP-glucose(2-) + Diphosphate in the cytosol. Glucose-1-Phosphate Thymidylyltransferase (EC 2.7.7.24), encoded by HMPREF1057_RS02265.
- dTDP-glucose(2-) -> dTDP-4-dehydro-6-deoxy-alpha-D-glucose(2-) + Water in the cytosol. DTDPglucose 4, 6-Dehydratase (EC 4.2.1.46), encoded by HMPREF1057_RS02270.
Subsystem: Nucleotide sugar metabolism

- Water + Lactulose -> D-Fructose + D-Galactose in the cytosol. B-galactosidase (Lactulose), encoded by 997888.3.1316_15.peg or 997888.3.1492_12.peg or 997888.3.1519_12.peg or 997888.3.1759_12.peg or 997888.3.1775_12.peg or 997888.3.2006_15.peg or 997888.3.2285_12.peg.
Subsystem: Heparan sulfate degradation

- ATP + L-glutamate + tRNA (Glu) -> AMP + L-Glutamyl-tRNA(Glu) + Diphosphate in the cytosol. Glutamyl-tRNA synthetase (EC 6.1.1.17), encoded by HMPREF1057_RS08480.
Subsystem: tRNA Charging

- GTP + Water -> 7,8-dihydroneopterin 3-triphosphate(4-) + Formate + proton in the cytosol. GTP Cyclohydrolase I (EC 3.5.4.16), encoded by 997888.3.4036_1.peg.
Subsystem: Tetrahydrobiopterin metabolism

- Carbon dioxide + Water <-> proton + Bicarbonate in the cytosol. Carboxylic Acid Dissociation (EC 4.2.1.1), encoded by HMPREF1057_RS19610.
Subsystem: Miscellaneous

- Isopentenyl diphosphate <-> Dimethylallyl diphosphate in the cytosol. Isopentenyl-Diphosphate D-Isomerase (EC 5.3.3.2), encoded by HMPREF1057_RS06315 or HMPREF1057_RS05345.
Subsystem: Squalene and cholesterol synthesis

- Water + Phosphonoacetaldehyde -> Acetaldehyde + hydrogenphosphate in the cytosol. phosphonoacetaldehyde hydrolase (EC 3.11.1.1), encoded by HMPREF1057_RS08065.
Subsystem: Aminophosphonate metabolism

- Water + Diphosphate -> proton + 2 hydrogenphosphate in the cytosol. Inorganic Diphosphatase (EC 3.6.1.1), no gene assigned.
- Water + triphosphate(5-) -> proton + hydrogenphosphate + Diphosphate in the cytosol. Inorganic Triphosphatase (EC 3.6.1.25), no gene assigned.
Subsystem: Oxidative phosphorylation

- Nicotinamide adenine dinucleotide phosphate + Protein dithiol <-> proton + Nicotinamide adenine dinucleotide phosphate - reduced + Protein disulfide in the cytosol. NADPH protein-disulfide oxidoreductase, encoded by HMPREF1057_RS18130.
- Water + Peptide-L-methionine + Oxidized thioredoxin <-> Peptide-L-methionine (R)-S-oxide + Reduced thioredoxin in the cytosol. Peptide-methionine thioredoxin-disulfide S-oxidoreductase, encoded by HMPREF1057_RS07110.
Subsystem: Others

- ATP + GTP + Water + sulfate -> 5-adenylyl sulfate(2-) + GDP + hydrogenphosphate + Diphosphate in the cytosol. Sulfate adenyltransferase (EC 2.7.7.4), encoded by HMPREF1057_RS17510 and HMPREF1057_RS17505.
- proton + Nicotinamide adenine dinucleotide phosphate - reduced + Oxidized thioredoxin <-> Nicotinamide adenine dinucleotide phosphate + Reduced thioredoxin in the cytosol. Thioredoxin reductase (EC 1.8.1.9), encoded by HMPREF1057_RS04930.
Subsystem: Sulfur metabolism

- 2 proton + 2 superoxide -> Hydrogen peroxide + O2 in the cytosol. Superoxide Dismutase (EC 1.15.1.1), encoded by HMPREF1057_RS13740.
- Hydrogen peroxide + Reduced thioredoxin -> 2 Water + Oxidized thioredoxin in the cytosol. hydrogen peroxide reductase (thioredoxin) (EC 1.11.1.7), encoded by HMPREF1057_RS01240 or HMPREF1057_RS04925 or HMPREF1057_RS02520 or HMPREF1057_RS17970.
Subsystem: ROS detoxification

- 2-[(2R,5Z)-2-Carboxy-4-methylthiazol-5(2H)-ylidene]ethyl phosphate <-> 4-Methyl-5-[2-(phosphonooxy)ethyl]-1,3-thiazole-2-carboxylate in the cytosol. Thiazole tautomerase (TenI), encoded by 997888.3.2612_3.peg.
Subsystem: Zeatin biosynthesis